AGORA2 Ureaplasma urealyticum serovar 11 str ATCC 33695: Exchange/demand reaction
Organism: Ureaplasma urealyticum serovar 11 str ATCC 33695
89 reactions and 118 genes.

- ATP + H2O -> ADP + H+ + phosphate in the cytosol. Demand for ATP, Cytosolic, no gene assigned.
- -> DNA replication in the cytosol. DNA replication, encoded by unknown gene and (UUR11_RS03425 or WP_004025553.1) and (UUR11_RS03355 or UUR11_RS02215) and unknown gene and (WP_004026228.1 or UUR11_RS01425) and UUR11_RS00570 and (WP_004025678.1 or UUR11_RS03430) and (UUR11_RS00690 or WP_004025540.1 or UUR11_RS00700 or WP_004025502.1 or UUR11_RS00695 or UUR11_RS00780) and UUR11_RS02675 and (WP_004026018.1 or UUR11_RS01500) and UUR11_RS02310 and UUR11_RS01590 and unknown genes and UUR11_RS00845 and UUR11_RS00300 and (UUR11_RS00535 or UUR11_RS00575 or UUR11_RS03475) and UUR11_RS02590 and (UUR11_RS01185 or WP_004025516.1) and UUR11_RS03440 and UUR11_RS02585 and UUR11_RS03370 and UUR11_RS02790.
- -> Protein biosynthesis in the cytosol. Protein biosynthesis, encoded by UUR11_RS01825 and UUR11_RS03185 and UUR11_RS01970 and (UUR11_RS01090 or UUR11_RS01100) and UUR11_RS01190 and UUR11_RS01140 and UUR11_RS02450 and UUR11_RS01270 and UUR11_RS01880 and UUR11_RS03225 and (UUR11_RS03450 or WP_004026004.1) and UUR11_RS03115 and UUR11_RS01505 and UUR11_RS01885 and UUR11_RS01550 and UUR11_RS02020 and UUR11_RS03195 and unknown gene and UUR11_RS01990 and UUR11_RS02300 and UUR11_RS02480 and (WP_004025631.1 or UUR11_RS00515) and UUR11_RS00785 and UUR11_RS01495 and UUR11_RS01625 and UUR11_RS01980 and UUR11_RS03205 and UUR11_RS01150 and UUR11_RS03160 and UUR11_RS03150 and UUR11_RS03110 and UUR11_RS00490 and UUR11_RS01470 and UUR11_RS03155 and UUR11_RS03230 and unknown gene and UUR11_RS01095 and UUR11_RS02165 and UUR11_RS02650 and unknown genes and UUR11_RS02060 and UUR11_RS01545 and UUR11_RS02775 and UUR11_RS03190 and UUR11_RS00270 and UUR11_RS03170 and UUR11_RS01175 and UUR11_RS03215 and UUR11_RS03165 and UUR11_RS01280 and UUR11_RS03105 and UUR11_RS03210 and UUR11_RS01145 and UUR11_RS01125 and UUR11_RS03140 and UUR11_RS01345 and (UUR11_RS01135 or UUR11_RS03295) and UUR11_RS03175 and UUR11_RS01180 and UUR11_RS03145 and UUR11_RS02945 and UUR11_RS02985 and UUR11_RS03200 and UUR11_RS02330 and UUR11_RS03220 and UUR11_RS02980 and UUR11_RS01040 and UUR11_RS01035 and UUR11_RS02460 and UUR11_RS03045 and unknown gene and UUR11_RS00485 and UUR11_RS03095 and UUR11_RS03180 and UUR11_RS02940 and UUR11_RS01340.
- -> RNA transcription in the cytosol. RNA transcription, encoded by unknown genes and (WP_004027017.1 or UUR11_RS02015) and UUR11_RS01275 and unknown genes and UUR11_RS02730 and UUR11_RS02570 and UUR11_RS02105 and UUR11_RS02100 and UUR11_RS03100 and (WP_004025778.1 or UUR11_RS01490).
Boundary reactions, cytosol, leaves the system: 5-deoxyribose.
Boundary reactions, extracellular space, both ways: 2-Demethylmenaquinone 8; Acetate; Adenine; L-alanine; L-alanyl-L-aspartate; L-alanyl-L-glutamine; L-alanyl-L-glutamate; L-alanylglycine; L-alanyl-L-histidine; L-alanyl-L-leucine; L-alanyl-L-threonine; L-arginine; L-aspartate; calcium(2+); Cadmium; L-cysteinylglycine; Citrate; Chloride; Carbon dioxide; Co2+; Cu2+; 2-deoxyadenosine; Deoxycytidine; Gemcitabine; 2,2-Difluorodeoxyuridine; Fe2+; Fe3+; Ferrichrome; Folate; L-glutamate; Glycyl-L-asparagine; Glycyl-L-aspartate; Glycerol; Glycerol 3-phosphate; Gly-Cys; Glycyl-L-glutamine; Glycyl-L-glutamate; Glycylleucine; Glycyl-L-methionine; Glycylphenylalanine; Glycylproline; Glycyl-L-tyrosine; Guanosine; Reduced glutathione; proton; Water; Hg2+; L-histidine; L-isoleucine; potassium; L-leucine; L-lysine; L-methionine; L-methionyl-L-alanine; magnesium; Mn2+; Menaquinone 8; Nicotinate; Ammonium; Nitrite; O2; octadecanoate (n-C18:0); Lead; L-phenylalanine; Protoheme; hydrogenphosphate; (R)-Pantothenate; L-proline; Putrescine; Ubiquinone-8; Riboflavin; Siroheme; sulfate; Spermidine; Thiamin; Thiamin monophosphate; L-threonine; Thymidine; L-tryptophan; L-tyrosine; Urea; L-valine; Zinc.
Boundary reactions, cytosol, both ways: Produced biomass.

Genes: UUR11_RS03425, WP_004025553.1, UUR11_RS03355, UUR11_RS02215, WP_004026228.1, UUR11_RS01425, UUR11_RS00570, WP_004025678.1, UUR11_RS03430, UUR11_RS00690, WP_004025540.1, UUR11_RS00700, WP_004025502.1, UUR11_RS00695, UUR11_RS00780, UUR11_RS02675, WP_004026018.1, UUR11_RS01500, UUR11_RS02310, UUR11_RS01590, UUR11_RS00845, UUR11_RS00300, UUR11_RS00535, UUR11_RS00575, UUR11_RS03475, UUR11_RS02590, UUR11_RS01185, WP_004025516.1, UUR11_RS03440, UUR11_RS02585, UUR11_RS03370, UUR11_RS02790, UUR11_RS01825, UUR11_RS03185, UUR11_RS01970, UUR11_RS01090, UUR11_RS01100, UUR11_RS01190, UUR11_RS01140, UUR11_RS02450, UUR11_RS01270, UUR11_RS01880, UUR11_RS03225, UUR11_RS03450, WP_004026004.1, UUR11_RS03115, UUR11_RS01505, UUR11_RS01885, UUR11_RS01550, UUR11_RS02020, UUR11_RS03195, UUR11_RS01990, UUR11_RS02300, UUR11_RS02480, WP_004025631.1, UUR11_RS00515, UUR11_RS00785, UUR11_RS01495, UUR11_RS01625, UUR11_RS01980, UUR11_RS03205, UUR11_RS01150, UUR11_RS03160, UUR11_RS03150, UUR11_RS03110, UUR11_RS00490, UUR11_RS01470, UUR11_RS03155, UUR11_RS03230, UUR11_RS01095, UUR11_RS02165, UUR11_RS02650, UUR11_RS02060, UUR11_RS01545, UUR11_RS02775, UUR11_RS03190, UUR11_RS00270, UUR11_RS03170, UUR11_RS01175, UUR11_RS03215, UUR11_RS03165, UUR11_RS01280, UUR11_RS03105, UUR11_RS03210, UUR11_RS01145, UUR11_RS01125, UUR11_RS03140, UUR11_RS01345, UUR11_RS01135, UUR11_RS03295, UUR11_RS03175, UUR11_RS01180, UUR11_RS03145, UUR11_RS02945, UUR11_RS02985, UUR11_RS03200, UUR11_RS02330, UUR11_RS03220, UUR11_RS02980, UUR11_RS01040, UUR11_RS01035, UUR11_RS02460, UUR11_RS03045, UUR11_RS00485, UUR11_RS03095, UUR11_RS03180, UUR11_RS02940, UUR11_RS01340, WP_004027017.1, UUR11_RS02015, UUR11_RS01275, UUR11_RS02730, UUR11_RS02570, UUR11_RS02105, UUR11_RS02100, UUR11_RS03100, WP_004025778.1, UUR11_RS01490